Biosynthesis of steroids in an organism or community that the file does not name
Subsystem of 12918_2017_441_MOESM3_ESM (jcapels/boimmg), a genome-scale metabolic model of an organism or community that the file does not name. It holds 46 reactions and 30 genes.

reaction | equation | compartment | EC | gene rule | PMID
44MZYMOR: 4,4-dimethyl-5alpha-cholesta-8,24-dien-3beta-ol:NADP+ D14-oxidoreductase | 4,4-Dimethyl-5alpha-cholesta-8,14,24-trien-3beta-ol + H+ + NADPH ⇌ 4,4-dimethyl-5alpha-cholesta-8,24-dien-3beta-ol + NADP+ | cytoplasm | - | evm.model.NODE_9757_length_73537_cov_28.827461.9 | -
4MZYMCODH: 4alpha-methylzymosterol-4-carboxylate 3-dehydrogenase (decarboxylating) | 4alpha-Methylzymosterol-4-carboxylate + NADP+ → 3-Keto-4-methylzymosterol + CO2 + NADPH | cytoplasm | - | evm.model.NODE_3194_length_27451_cov_26.387817.2 | -
4MZYMR: 4alpha-methylzymosterol reductase | 3-Keto-4-methylzymosterol + 2 H2O + NADP+ ⇌ 4alpha-Methylzymosterol + H+ + NADPH + O2 | cytoplasm | - | - | -
4MZYMDM: 4alpha-methylzymosterol demethylase | 4alpha-Methylzymosterol + 2 H+ + NADPH + 2 O2 ⇌ Formate + 2 H2O + NADP+ + Zymosterol | cytoplasm | - | - | -
CYEUOLS: cycloeucalenol synthase | 2 H+ + 24-Methylenecycloartanol + NADPH + 2 O2 ⇌ Cycloeucalenol + Formate + 2 H2O + NADP+ | cytoplasm | - | - | -
CYEUOLCYCI: cycloeucalenol cycloisomerase | Cycloeucalenol ⇌ Obtusifoliol | cytoplasm | 5.5.1.9 | NSV4U004236.m.21186 | -
CHLSTI: delta8,24-cholestadien-3beta-ol delta7-delta8-isomerase | Zymosterol → 5alpha-Cholesta-7,24-dien-3beta-ol | cytoplasm | 5.3.3.5 | NSV4U009297.m.28061 or NSV4U003482.m.20039 | -
CHLSTR: 5alpha-cholesta-7,24-dien-3beta-ol D24-reductase | 5alpha-Cholesta-7,24-dien-3beta-ol + H+ + NADPH → Lathosterol + NADP+ | cytoplasm | 1.3.1.72 | evm.model.NODE_7530_length_125968_cov_28.826210.17 or evm.model.NODE_8429_length_132544_cov_33.614422.32 | -
LTHSTRLOR: lathosterol, NADPH:oxygen 5-oxidoreductase | H+ + Lathosterol + NADPH + O2 → Cholesta-5,7-dien-3beta-ol + 2 H2O + NADP+ | cytoplasm | 1.14.21.6 | evm.model.NODE_16770_length_116340_cov_30.944723.7 | -
VITD3S: vitamin D3 synthesis (non-enzymatic, UV-light requiring) | Cholesta-5,7-dien-3beta-ol + photon (281 to 306 nm, UVB) → Vitamin D3 | cytoplasm | - | - | -
DDSMSTOLD: 7-dehydrodesmosterol desaturase | 5alpha-Cholesta-7,24-dien-3beta-ol + FAD ⇌ 7-Dehydrodesmosterol + FADH2 | cytoplasm | - | - | -
DDSMSTOLR: 7-dehydroesmosterol reductase | 7-Dehydrodesmosterol + H+ + NADPH → Cholesta-5,7-dien-3beta-ol + NADP+ | cytoplasm | 1.3.1.72 | evm.model.NODE_7530_length_125968_cov_28.826210.17 or evm.model.NODE_8429_length_132544_cov_33.614422.32 | -
DSMSTOLD: desmosterol desaturase | 7-Dehydrodesmosterol + FADH2 ⇌ Desmosterol + FAD | cytoplasm | - | - | -
DSMSTOLR: desmosterol reductase | Desmosterol + H+ + NADPH → Cholesterol + NADP+ | cytoplasm | 1.3.1.72 | evm.model.NODE_7530_length_125968_cov_28.826210.17 or evm.model.NODE_8429_length_132544_cov_33.614422.32 | -
ZYMSTR: zymosterol reductase | H+ + NADPH + Zymosterol → NADP+ + Zymostenol | cytoplasm | 1.3.1.72 | evm.model.NODE_7530_length_125968_cov_28.826210.17 or evm.model.NODE_8429_length_132544_cov_33.614422.32 | -
CHLSTD78I: 5alpha-cholest-7-en-3beta-ol delta7-delta8-isomerase | Zymostenol → Lathosterol | cytoplasm | 5.3.3.5 | NSV4U009297.m.28061 or NSV4U003482.m.20039 | -
DXS: 1-deoxy-D-xylulose-5-phosphate synthase | D-glyceraldehyde 3-phosphate + H+ + Pyruvate → CO2 + 1-Deoxy-D-xylulose 5-phosphate | H | 2.2.1.7 | evm.model.NODE_2861_length_29087_cov_42.500500.4 | -
DXRI: 1-deoxy-D-xylulose-5-phosphate reductoisomerase | 1-Deoxy-D-xylulose 5-phosphate + H+ + NADPH ⇌ 2-C-Methyl-D-erythritol 4-phosphate + NADP+ | H | 1.1.1.267 | NSV4U004292.m.21263 | -
CMS: 2-C-methyl-D-erythritol 4-phosphate cytidylyltransferase | 2-C-Methyl-D-erythritol 4-phosphate + CTP ⇌ 4-(Cytidine 5'-diphospho)-2-C-methyl-D-erythritol + Diphosphate | H | 2.7.7.60 | evm.model.NODE_1707_length_42609_cov_28.435213.9 or evm.model.NODE_1707_length_42609_cov_28.435213.10 | -
CMK: 4-(cytidine 5'-diphospho)-2-C-methyl-D-erythritol kinase | 4-(Cytidine 5'-diphospho)-2-C-methyl-D-erythritol + ATP → ADP + H+ + 2-Phospho-4-(cytidine 5'-diphospho)-2-C-methyl-D-erythritol | H | 2.7.1.148 | evm.model.NODE_5784_length_7433_cov_42.869904.2 | -
MCS: 2-C-methyl-D-erythritol 2,4-cyclodiphosphate synthase | 2-Phospho-4-(cytidine 5'-diphospho)-2-C-methyl-D-erythritol ⇌ 2-C-Methyl-D-erythritol 2,4-cyclodiphosphate + CMP | H | 4.6.1.12 | evm.model.NODE_18935_length_5396_cov_31.047443.1 | -
HDS: 4-hydroxy-3-methylbut-2-en-1-yl diphosphate synthase | 2-C-Methyl-D-erythritol 2,4-cyclodiphosphate + Protein dithiol ⇌ H+ + 1-Hydroxy-2-methyl-2-butenyl 4-diphosphate + H2O + Protein disulfide | H | 1.17.4.3 | NSV4U001064.m.15922 | -
IDS1: isopentenyl-diphosphate synthase | H+ + 1-Hydroxy-2-methyl-2-butenyl 4-diphosphate + NADPH → H2O + Isopentenyl diphosphate + NADP+ | H | 1.17.1.2 | evm.model.NODE_16034_length_57654_cov_46.603600.13 | -
FPPSh: farnesyl pyrophosphate synthase, chloroplast | Geranyl diphosphate + Isopentenyl diphosphate → trans,trans-Farnesyl diphosphate + H+ + Diphosphate | H | 2.5.1.10 | evm.model.NODE_5504_length_161644_cov_33.203144.9 | -
GGPS: geranylgeranyl diphosphate synthase | trans,trans-Farnesyl diphosphate + Isopentenyl diphosphate → Geranylgeranyl diphosphate + H+ + Diphosphate | H | - | evm.model.NODE_4860_length_33993_cov_30.955933.6 | -
GGDR: geranylgeranyl diphosphate reductase | Geranylgeranyl diphosphate + 3 H+ + 3 NADPH ⇌ 3 NADP+ + Phytyl diphosphate | H | 1.3.1.83 | evm.model.NODE_9691_length_24646_cov_21.952974.2 | -
HPT: homogentisate phytyltransferase | Homogentisate + Phytyl diphosphate → CO2 + 2-Methyl-6-phytylquinol + Diphosphate | H | 2.5.1.115 | - | -
MPQMT: 2-methyl-6-phytylquinol methyltransferase | S-Adenosyl-L-methionine + 2-Methyl-6-phytylquinol ⇌ S-Adenosyl-L-homocysteine + 2,3-Dimethyl-5-phytylquinol + H+ | H | 2.1.1.295 | NSV4U008734.m.27341 | -
TCYG: tocopherol cyclase (gamma) | 2,3-Dimethyl-5-phytylquinol → gamma-Tocopherol | H | 5.5.1.24 | evm.model.NODE_1566_length_22700_cov_28.284142.4 | -
TMTG: gamma-tocopherol methyltransferase | S-Adenosyl-L-methionine + gamma-Tocopherol → S-Adenosyl-L-homocysteine + alpha-Tocopherol + H+ | H | 2.1.1.95 | evm.model.NODE_5781_length_30117_cov_32.231861.3 | -
TCYD: tocopherol cyclase (delta) | 2-Methyl-6-phytylquinol → delta-Tocopherol | H | 5.5.1.24 | evm.model.NODE_1566_length_22700_cov_28.284142.4 | -
TMTD: delta-tocopherol methyltransferase | S-Adenosyl-L-methionine + delta-Tocopherol → S-Adenosyl-L-homocysteine + beta-Tocopherol + H+ | H | 2.1.1.95 | evm.model.NODE_5781_length_30117_cov_32.231861.3 | -
TMTB: beta-tocopherol methyltransferase | S-Adenosyl-L-methionine + beta-Tocopherol → S-Adenosyl-L-homocysteine + alpha-Tocopherol + H+ | H | - | - | -
GPPSh: geranyl pyrophosphate synthase, chloroplast | Dimethylallyl diphosphate + Isopentenyl diphosphate → Geranyl diphosphate + H+ + Diphosphate | H | 2.5.1.1 | evm.model.NODE_4860_length_33993_cov_30.955933.6 | -
IDIh: isopentenyl-diphosphate Delta-isomerase, chloroplast | Isopentenyl diphosphate → Dimethylallyl diphosphate | H | 5.3.3.2 | evm.model.NODE_234_length_29190_cov_25.080542.3 | -
IDS2: dimethylallyl-diphosphate synthase | H+ + 1-Hydroxy-2-methyl-2-butenyl 4-diphosphate + NADPH → Dimethylallyl diphosphate + H2O + NADP+ | H | 1.17.1.2 | evm.model.NODE_16034_length_57654_cov_46.603600.13 | -
IDI: isopentenyl-diphosphate Delta-isomerase | Isopentenyl diphosphate → Dimethylallyl diphosphate | cytoplasm | - | NSV4U002458.m.18384 or evm.model.NODE_234_length_29190_cov_25.080542.3 | -
GPPS: geranyl pyrophosphate synthase | Dimethylallyl diphosphate + Isopentenyl diphosphate → Geranyl diphosphate + Diphosphate | cytoplasm | - | evm.model.NODE_4860_length_33993_cov_30.955933.6 | -
FPPS: farnesyl pyrophosphate synthase | Geranyl diphosphate + Isopentenyl diphosphate → trans,trans-Farnesyl diphosphate + Diphosphate | cytoplasm | - | evm.model.NODE_5504_length_161644_cov_33.203144.9 | -
PSPPS: presqualene-diphosphate synthase | 2 trans,trans-Farnesyl diphosphate → Diphosphate + Presqualene diphosphate | cytoplasm | 2.5.1.103, 2.5.1.21, 2.5.1.96 | evm.model.NODE_17902_length_40108_cov_33.321232.8 | -
SS: squalene synthase | H+ + NADPH + Presqualene diphosphate → NADP+ + Diphosphate + Squalene | cytoplasm | 1.3.1.96, 2.5.1.21 | evm.model.NODE_17902_length_40108_cov_33.321232.8 | -
SMO: squalene monooxygenase | H+ + NADPH + O2 + Squalene ⇌ H2O + NADP+ + (S)-Squalene-2,3-epoxide | cytoplasm | 1.14.13.132, 1.14.14.17, 1.14.99.7 | evm.model.NODE_4630_length_9990_cov_47.994095.1 | -
CAS: cycloartenol synthase | (S)-Squalene-2,3-epoxide ⇌ Cycloartenol | cytoplasm | 5.4.99.8 | NSV4U000493.m.14880 | -
CYARTMT: cycloartenol 24-C-methyltransferase | S-Adenosyl-L-methionine + Cycloartenol ⇌ S-Adenosyl-L-homocysteine + H+ + 24-Methylenecycloartanol | cytoplasm | 2.1.1.142, 2.1.1.41 | NSV4U001435.m.16662 or NSV4U003610.m.20223 or NSV4U005601.m.23225 | -
LS: lanosterol synthase | (S)-Squalene-2,3-epoxide ⇌ Lanosterol | cytoplasm | - | - | -
MERGTROLR: 4alpha-methyl-5alpha-ergosta-8,14,24(28)-trien-3beta-ol reductase | H+ + 4alpha-Methyl-5alpha-ergosta-8,14,24(28)-trien-3beta-ol + NADPH ⇌ 4alpha-Methylfecosterol + NADP+ | cytoplasm | 1.3.1.70 | evm.model.NODE_9757_length_73537_cov_28.827461.9 | -

Genes: evm.model.NODE_9757_length_73537_cov_28.827461.9, evm.model.NODE_3194_length_27451_cov_26.387817.2, NSV4U000493.m.14880, NSV4U009297.m.28061, NSV4U003482.m.20039, evm.model.NODE_7530_length_125968_cov_28.826210.17, evm.model.NODE_8429_length_132544_cov_33.614422.32, evm.model.NODE_5784_length_7433_cov_42.869904.2, evm.model.NODE_1707_length_42609_cov_28.435213.9, evm.model.NODE_1707_length_42609_cov_28.435213.10, NSV4U001435.m.16662, NSV4U003610.m.20223, NSV4U005601.m.23225, NSV4U004236.m.21186, NSV4U004292.m.21263, evm.model.NODE_2861_length_29087_cov_42.500500.4, evm.model.NODE_5504_length_161644_cov_33.203144.9, evm.model.NODE_9691_length_24646_cov_21.952974.2, evm.model.NODE_4860_length_33993_cov_30.955933.6, NSV4U001064.m.15922, NSV4U002458.m.18384, evm.model.NODE_234_length_29190_cov_25.080542.3, evm.model.NODE_16034_length_57654_cov_46.603600.13, evm.model.NODE_16770_length_116340_cov_30.944723.7, evm.model.NODE_18935_length_5396_cov_31.047443.1, NSV4U008734.m.27341, evm.model.NODE_17902_length_40108_cov_33.321232.8, evm.model.NODE_4630_length_9990_cov_47.994095.1, evm.model.NODE_1566_length_22700_cov_28.284142.4, evm.model.NODE_5781_length_30117_cov_32.231861.3